Aminosugar metabolism in Salmonella enterica subsp enterica serovar Agona str 52 F 08
Subsystem of AGORA2 Salmonella enterica subsp enterica serovar Agona str 52 F 08, a genome-scale metabolic model of Salmonella enterica subsp enterica serovar Agona str 52 F 08, version 2.01. It holds 20 reactions and 29 genes.

1. N-Acetylneuraminate lyase (ACNML), EC 4.1.3.3
   N-acetylneuraminate → N-acetyl-D-mannosamine + Pyruvate  (cytosol)
   Genes: (WP_001029668.1 or SA52_RS15725) or (SA52_RS15725 or WP_001029668.1)

2. N-Acetyl-D-Mannosamine Kinase (AMANK), EC 2.7.1.60
   N-acetyl-D-mannosamine + ATP → N-acetyl-D-mannosamine 6-phosphate(2-) + ADP + proton  (cytosol)
   Genes: SA52_RS15740 or WP_000208983.1

3. N-acetylmannosamine 6-phosphate epimerase (AMANAPEr), EC 5.1.3.9
   N-acetyl-D-mannosamine 6-phosphate(2-) ⇌ N-acetyl-D-glucosamine 6-phosphate(2-)  (cytosol)
   Genes: WP_000054439.1 or SA52_RS15735

4. Phosphoacetylglucosamine Mutase (ACGAMPM), EC 5.4.2.3
   N-acetyl-D-glucosamine 6-phosphate(2-) ⇌ N-Acetyl-D-glucosamine 1-phosphate  (cytosol)
   Genes: SA52_RS25835 or WP_000816454.1

5. UDP-N-Acetylglucosamine Diphosphorylase (UAGDP), EC 2.7.7.23
   N-Acetyl-D-glucosamine 1-phosphate + proton + UTP → Diphosphate + UDP-N-acetyl-alpha-D-glucosamine(2-)  (cytosol)
   Genes: 1265655.3.3932_5_4.peg

6. UDP-N-acetylglucosamine 2-epimerase (UAG2E), EC 5.1.3.14
   UDP-N-acetyl-alpha-D-glucosamine(2-) ⇌ UDP-N-acetyl-D-mannosamine  (cytosol)
   Genes: SA52_RS24135

7. UDP-N-acetyl-D-mannosamine oxidoreductase (UACMAMO), EC 1.1.1.336
   Water + 2 Nicotinamide adenine dinucleotide + UDP-N-acetyl-D-mannosamine → 3 proton + 2 Nicotinamide adenine dinucleotide - reduced + UDP-N-acetyl-D-mannosaminouronate  (cytosol)
   Genes: SA52_RS24130 or WP_000011233.1

8. UDP-N-acetyl-D-glucosamine 2-epimerase (Hydrolysis) (UAG2EMA), EC 3.2.1.183, 5.1.3.14, 5.1.3.7
   Water + UDP-N-acetyl-alpha-D-glucosamine(2-) ⇌ N-acetyl-D-mannosamine + proton + UDP  (cytosol)
   Genes: SA52_RS24135

9. N-Acetyl-D-mannosamine 6-phosphate hydrolase (AMAPH)
   N-acetyl-D-mannosamine + hydrogenphosphate ⇌ N-acetyl-D-mannosamine 6-phosphate(2-) + Water  (cytosol)
   Genes: WP_000830109.1

10. UDP-N-Acetylglucosamine 4-Epimerase (UAG4E), EC 5.1.3.7
   UDP-N-acetyl-alpha-D-glucosamine(2-) ⇌ UDP-N-acetyl-D-galactosamine(2-)  (cytosol)
   Genes: SA52_RS25390 or (WP_001265467.1 or SA52_RS25390 or SA52_RS21845)

11. UDP-N-acetylglucosamine acyltransferase (UAGAAT), EC 2.3.1.129
   (R)-3-Hydroxytetradecanoyl-[acyl-carrier protein] + UDP-N-acetyl-alpha-D-glucosamine(2-) ⇌ acyl carrier protein + UDP-3-O-(3-hydroxytetradecanoyl)-N-acetylglucosamine  (cytosol)
   Genes: WP_000565950.1 or SA52_RS25960

12. UDP-N-acetylglucosamine 1-carboxyvinyltransferase (EC 2.5.1.7) (UAGCVT_r)
   Phosphoenolpyruvate + UDP-N-acetyl-alpha-D-glucosamine(2-) ⇌ hydrogenphosphate + UDP-N-acetyl-3-O-(1-carboxyvinyl)-D-glucosamine  (cytosol)
   Genes: SA52_RS15885 or WP_000357288.1

13. N-Acetylglucosamine-6-Phosphate Deacetylase (AGDC), EC 3.5.1.25
   N-acetyl-D-glucosamine 6-phosphate(2-) + Water → Acetate + D-Glucosamine 6-phosphate  (cytosol)
   Genes: WP_000271186.1 or SA52_RS07755

14. Glucosamine-6-Phosphate Deaminase (G6PDA), EC 3.5.99.6
   D-Glucosamine 6-phosphate + Water → D-Fructose 6-phosphate + Ammonium  (cytosol)
   Genes: SA52_RS07760 or WP_001237059.1

15. Glutamine-Fructose-6-Phosphate Transaminase (GF6PTA), EC 2.6.1.16
   D-Fructose 6-phosphate + L-glutamine → D-Glucosamine 6-phosphate + L-glutamate  (cytosol)
   Genes: 1265655.3.3933.peg

16. Hexosaminidase (AHEXASE3), EC 3.2.1.52
   N,N-diacetylchitobiose + Water ⇌ 2 N-acetyl-D-glucosamine  (cytosol)
   Genes: WP_000529340.1

17. N-Acetylglucosamine Kinase (ACGAMK), EC 2.7.1.59
   N-acetyl-D-glucosamine + ATP → N-acetyl-D-glucosamine 6-phosphate(2-) + ADP + proton  (cytosol)

18. CDPglucose 4,6-hydro-lyase (CDPGHL), EC 4.2.1.45
   CDPglucose → CDP-4-dehydro-6-deoxy-D-glucose + Water  (cytosol)
   Genes: SA52_RS21855 or (SA52_RS25320 or WP_001115217.1)

19. UDPglucosamine 4-epimerase (G4E)
   UDP-glucosamine ⇌ UDP-galactosamine  (cytosol)
   Genes: SA52_RS21845 or SA52_RS25390 or WP_001265467.1

20. Hexokinase (D-Glucosamine:ATP) (HEX10), EC 2.7.1.1, 2.7.1.8
   ATP + D-Glucosamine → ADP + D-Glucosamine 6-phosphate + proton  (cytosol)

Genes: SA52_RS25835, WP_000816454.1, WP_001029668.1, SA52_RS15725, WP_000271186.1, SA52_RS07755, WP_000529340.1, WP_000054439.1, SA52_RS15735, SA52_RS15740, WP_000208983.1, WP_000830109.1, SA52_RS21855, SA52_RS25320, WP_001115217.1, SA52_RS21845, SA52_RS25390, WP_001265467.1, SA52_RS07760, WP_001237059.1, 1265655.3.3933.peg, SA52_RS24130, WP_000011233.1, SA52_RS24135, WP_000565950.1, SA52_RS25960, SA52_RS15885, WP_000357288.1, 1265655.3.3932_5_4.peg